Model Exported from COBRA Toolbox (LucianaMartins26/DielModels): Benzoxazinoid biosynthesis
Organism: an organism or community that the file does not name
5 reactions.
The model file names no subsystems; reactions are grouped by the subsystem or pathway that their identifiers have in BiGG, VMH, KEGG or MetaCyc, so a group may be only a fragment of its pathway.

reaction | equation | compartment | EC | gene rule | PMID
R07403: rxn05113 | H+ + NADPH + Oxygen + Indole -> H2O + NADP+ + Indolin_2_one | cytosol | - | - | -
R07421: rxn05130 | H+ + NADPH + Oxygen + Indolin_2_one -> H2O + 3_Hydroxyindolin_2_one + NADP | cytosol | - | - | -
R07422: rxn05131 | H+ + NADPH + Oxygen + 3_Hydroxyindolin_2_one -> H2O + NADP+ + HBOA | cytosol | - | - | -
R07423: rxn05132 | H+ + NADPH + Oxygen + HBOA -> H2O + NADP+ + DIBOA | cytosol | - | - | -
R07426: rxn05135 | UDP_glucose + DIBOA -> UDP + DIBOA_glucoside | cytosol | - | - | -